Aromatic Compound degradation in an organism or community that the file does not name
Subsystem of R. opacus PD630 (LBLQMM/RhodococcusGSM), a genome-scale metabolic model of an organism or community that the file does not name. It holds 17 reactions and 18 genes.
The model file names no subsystems; reactions are grouped by the subsystem or pathway that their identifiers have in BiGG, VMH, KEGG or MetaCyc, so a group may be only a fragment of its pathway.

1. Benzyl alcohol dehydrogenase (BZALDH), EC 1.1.1.1, 1.1.1.21, 1.1.1.90
   NAD+ + Benzyl alcohol ⇌ H+ + NADH + Benzaldehyde  (cytosol)
   Genes: WP_005245621.1 or WP_025433317.1

2. Benzaldehyde dehydrogenase (BZDH), EC 1.2.1.28, 1.2.1.29
   H2O + NAD+ + Benzaldehyde → 2 H+ + NADH + Benzoate  (cytosol)
   Genes: WP_005250914.1 or WP_025432003.1

3. Benzoate CoA ligase (BCOALIG), EC 6.2.1.25
   ATP + CoA + 4 H+ + Benzoate → AMP + Diphosphate + Benzoyl-CoA  (cytosol)
   Genes: WP_025432750.1

4. Benzoylsuccinyl-CoA thiolase (BSCT)
   CoA + 4 H+ + O-Succinylbenzoyl-CoA ⇌ Succinyl-CoA + Benzoyl-CoA  (cytosol)
   Genes: WP_143767471.1

5. Succinyl:benzoate CoA transferase (SUCBZT1)
   4 H+ + Succinyl-CoA + Benzoate ⇌ Succinate + Benzoyl-CoA  (cytosol)
   Genes: WP_025433310.1

6. Benzylsuccinate CoA-transferase (BZSCT), EC 2.8.3.15
   Succinyl-CoA + Benzylsuccinate ⇌ Succinate + Benzylsuccinyl-CoA  (cytosol)
   Genes: WP_025432662.1

7. Succinyl:4-hydroxybenzoate CoA transferase (SUCBZT2)
   4-Hydroxybenzoate + Succinyl-CoA ⇌ Succinate + 4 hydroxybenoyl CoA  (cytosol)
   Genes: WP_025433310.1

8. 4-hydroxybenzoylCoA reducatse (4HBZR)
   6 H+ + 4 hydroxybenoyl CoA + Ferredoxin (reduced form 4:2) → H2O + Benzoyl-CoA + Ferredoxin (oxidized form 4:2)  (cytosol)
   Genes: WP_005250106.1 and WP_025431770.1 and WP_025433439.1

9. Benzylsuccinyl-CoA dehydrogenase (BZSCD)
   FADH2 + E-Phenylitaconyl-CoA → FAD + Benzylsuccinyl-CoA  (cytosol)
   Genes: WP_005250197.1

10. Benzylsuccinate synthase (BZSS), EC 4.1.99.11
   Fumarate + Toluene ⇌ Benzylsuccinate  (cytosol)

11. P-cresol transport vis diffusion (extra-organism to periplasm) (CREStex)
   P-Cresol [periplasm] ⇌ P-Cresol [extracellular space]

12. P-cresol methylhydroxylase (membrane bound, enzyme) (PCMEH2pp)
   H2O + P-Cresol + 2 Periplasmic cytochromes c type oxidized → 2 H+ + 4-Hydroxy-benzyl alcohol + 2 Periplasmic cytochromes c type - reduced  (periplasm)
   Genes: WP_005238365.1 and WP_005250049.1

13. P-cresol methylhydroxylase / 4-hydroxybenzyl alcohol dehydrogenase(membrane bound, enzyme) (PCMEH3pp)
   Menaquinone 8 [cytosol] + 4-Hydroxy-benzyl alcohol [periplasm] → Menaquinol 8 [cytosol] + 4-Hydroxybenzaldehyde [periplasm]
   Genes: WP_005238365.1 and WP_005250049.1

14. Phenylitaconyl-CoA hydratase (PICH), EC 4.2.1.-
   H2O + E-Phenylitaconyl-CoA ⇌ (Hydroxymethylphenyl)succinyl-CoA  (cytosol)
   Genes: WP_005244558.1

15. 2-[hydroxy(phenyl)methyl]-succinyl-CoA dehydrogenase (HMPSCD)
   NAD+ + (Hydroxymethylphenyl)succinyl-CoA ⇌ H+ + NADH + O-Succinylbenzoyl-CoA  (cytosol)
   Genes: WP_005239833.1 and WP_005245262.1

16. VNDH 2 (VNDH_2), EC 1.2.1.28, 1.2.1.64
   H2O + NAD+ + 4-Hydroxybenzaldehyde → 4-Hydroxybenzoate + 2 H+ + NADH  (cytosol)
   Genes: WP_025432003.1 or WP_037180246.1

17. 4-hydroxybenzoate--coenzyme A ligase (BCOALIG2), EC 6.2.1.27
   4-Hydroxybenzoate + ATP + CoA → AMP + Diphosphate + 4 hydroxybenoyl CoA  (cytosol)
   Genes: WP_025432750.1